One subsystem of 2702.478 (emmamglass/bacterialvaginosis_interactions), a genome-scale metabolic model of Gardnerella vaginalis: 3 reactions and 4 genes.
The model file names no subsystems; reactions are grouped by the subsystem or pathway that their identifiers have in BiGG, VMH, KEGG or MetaCyc, so a group may be only a fragment of its pathway.
Identifiers like gvg:HMPREF0421_20490 are KEGG genes, often of other species, which seem to stand in for this genome's matching genes.

- L-Glutamate <-> D-Glutamate in the cytosol. Glutamate Racemase (EC 5.1.1.3), encoded by gvg:HMPREF0421_20490.
- UDP-N-acetylmuramoyl-L-alanine + D-Glutamate + ATP -> UDP-N-acetylmuramoyl-L-alanyl-D-glutamate + ADP + Phosphate + H+ in the cytosol. UDP-N-acetylmuramoyl-L-alanine:D-glutamate ligase(ADP-forming) (EC 6.3.2.9), encoded by bsca:BBSC_1826 or gvg:HMPREF0421_20472.
- ATP + L-Alanine + UDP-MurNAc -> ADP + Phosphate + H+ + UDP-N-acetylmuramoyl-L-alanine in the cytosol. UDP-N-acetylmuramate:L-alanine ligase (ADP-forming) (EC 6.3.2.8), encoded by gvg:HMPREF0421_20475.

Genes: bsca:BBSC_1826, gvg:HMPREF0421_20472, gvg:HMPREF0421_20490, gvg:HMPREF0421_20475

Subsystem: D-Glutamine and D-glutamate metabolism